# Benzoate degradation - Capnocytophaga sp. oral taxon 323
KEGG pathway col00362
Organism: Capnocytophaga sp. oral taxon 323 (Prokaryotes > Bacteria > Bacteroidota > Capnocytophaga)
Projected from a reference pathway through KEGG orthologs, so not all of it need apply to this organism.
Class: Metabolism > Xenobiotics biodegradation and metabolism

Reactions:
* Cyclohexane-1-carboxylate => trans-4-Hydroxycyclohexanecarboxylate. Cyclohexane-1-carboxylate + 2 Reduced ferredoxin + Oxygen + 2 H+ <=> trans-4-Hydroxycyclohexanecarboxylate + 2 Oxidized ferredoxin + H2O (R13327, EC 1.14.15.40). Catalysed by ferredoxin, 2Fe-2S: AM608_04285.
* 2-Carboxy-2,5-dihydro-5-oxofuran-2-acetate <=> 2-Oxo-2,3-dihydrofuran-5-acetate. 2-Carboxy-2,5-dihydro-5-oxofuran-2-acetate <=> 2-Oxo-2,3-dihydrofuran-5-acetate + CO2 (R03470, EC 4.1.1.44). Catalysed by 4-carboxymuconolactone decarboxylase: AM608_10115.
